Folate Metabolism in an organism or community that the file does not name
Subsystem of SRR9206137.asm1 (Gibbons-Lab/2021_microbiome_course_data), a genome-scale metabolic model of an organism or community that the file does not name. It holds 19 reactions and 19 genes.
The model file names no subsystems; reactions are grouped by the subsystem or pathway that their identifiers have in BiGG, VMH, KEGG or MetaCyc, so a group may be only a fragment of its pathway.

reaction | equation | compartment | EC | gene rule | PMID
Alkaline phosphatase  Dihydroneopterin | 2-Amino-4-hydroxy-6-(erythro-1,2,3-trihydroxypropyl)dihydropteridine triphosphate + 3 H2O -> Dihydroneopterin + 2 H+ + 3 Phosphate | cytosol | 3.1.3.1 | k141_62_12 | -
Folate reductase | Folate + NADPH + H+ -> 7,8-Dihydrofolate + NADP+ | cytosol | 1.5.1.3 | k141_87_137 | -
Formimidoyltransferase cyclodeaminase reversible | 5-Formiminotetrahydrofolate + 2 H+ -> 5,10-Methenyltetrahydrofolate + Ammonium | cytosol | 4.3.1.4 | k141_100_20 | -
Methenyltetrahydrofolate cyclohydrolase | H2O + 5,10-Methenyltetrahydrofolate <-> 10-Formyltetrahydrofolate + H+ | cytosol | 1.5.1.15, 3.5.4.9 | k141_100_18 or k141_105_202 or k141_7_110 | -
Formyltetrahydrofolate deformylase | 10-Formyltetrahydrofolate + H2O -> Formate + H+ + 5,6,7,8-Tetrahydrofolate | cytosol | 3.5.1.10 | k141_65_28 | -
Formate-tetrahydrofolate ligase | ATP + Formate + 5,6,7,8-Tetrahydrofolate -> 10-Formyltetrahydrofolate + ADP + Phosphate | cytosol | 6.3.4.3 | k141_105_202 or k141_7_110 | -
Glycine Cleavage System | Glycine + NAD+ + 5,6,7,8-Tetrahydrofolate -> CO2 + 5,10-Methylenetetrahydrofolate + NADH + Ammonium | cytosol | 1.4.4.2, 1.8.1.4, 2.1.2.10 | k141_23_56 or (k141_23_56 and k141_29_83 and k141_47_75 and k141_92_41) | -
Methylenetetrahydrofolate dehydrogenase (NADP) | 5,10-Methylenetetrahydrofolate + NADP+ <-> 5,10-Methenyltetrahydrofolate + NADPH | cytosol | 1.5.1.5 | k141_105_202 or k141_7_110 | -
Methenyltetrahydrofolate cyclohydrolase | H2O + 5,10-Methenyltetrahydrofolate -> 10-Formyltetrahydrofolate + H+ | cytosol | 1.5.1.15, 3.5.4.9 | k141_7_110 | -
Tetrahydrofolate aminomethyltransferase | H2O + 5,10-Methenyltetrahydrofolate -> 5-Formyltetrahydrofolate + H+ | cytosol | 2.1.2.10 | k141_105_201 | -
Aminomethyltransferase | 5-Formyltetrahydrofolate + H+ -> H2O + 5,10-Methenyltetrahydrofolate | cytosol | 2.1.2.10 | k141_92_41 | -
5 formethyltetrahydrofolate cyclo ligase | 5-Formyltetrahydrofolate + ATP -> ADP + 5,10-Methenyltetrahydrofolate + Phosphate | cytosol | 6.3.3.2 | k141_150_17 | -
5-Formyltetrahydrofolate | 5-Formyltetrahydrofolate + L-Glutamate -> N-Formyl-L-glutamate + 5,6,7,8-Tetrahydrofolate | cytosol | 2.1.2.5 | k141_100_20 | -
Methylenetetrahydrofolate dehydrogenase  NAD | 5,10-Methylenetetrahydrofolate + NAD+ -> 5,10-Methenyltetrahydrofolate + NADH | cytosol | 1.5.1.15 | k141_7_110 | -
5,10-methylenetetrahydrofolate reductase (NADH) | 2 H+ + 5,10-Methylenetetrahydrofolate + NADH -> 5-Methyltetrahydrofolate + NAD+ | cytosol | 1.5.1.20 | k141_91_125 | -
5 10 methylenetetrahydrofolatereductase  NADPH | 2 H+ + 5,10-Methylenetetrahydrofolate + NADPH -> 5-Methyltetrahydrofolate + NADP+ | cytosol | 1.5.1.20 | k141_49_11 or k141_91_125 | -
Glycolaldehyde dehydrogenase | Glycolaldehyde + H2O + NAD+ -> Glycolate + 2 H+ + NADH | cytosol | 1.2.1.21 | k141_63_13 | -
2-amino-4-hydroxy-6-hydroxymethyldihydropteridine diphosphokinase | 2 Amino 4 hydroxy 6 hydroxymethyl 7 8 dihydropteridine + ATP -> 2 Amino 4 hydroxy 6 hydroxymethyl 7 8 dihydropteridine diphosphate + AMP + H+ | cytosol | - | k141_47_100 or k141_52_54 or k141_62_47 | -
Dihydropteroate synthase | 2 Amino 4 hydroxy 6 hydroxymethyl 7 8 dihydropteridine diphosphate + 4-Aminobenzoate -> Dihydropteroate + Diphosphate | cytosol | 2.5.1.15 | k141_62_47 | -